One subsystem of Achromobacter xylosoxidans GCA_001558915.2 (cristalzucsd/Achromobacter_xylosoxidans), a genome-scale metabolic model of Achromobacter xylosoxidans: 9 reactions and 8 genes.
The model file names no subsystems; reactions are grouped by the subsystem or pathway that their identifiers have in BiGG, VMH, KEGG or MetaCyc, so a group may be only a fragment of its pathway.

1. Alanine racemase, EC 5.1.1.1
   L-Alanine <-> D-Alanine  (cytoplasm)
   Genes: G_AMG43664__46__1 or G_AMG46111__46__1
   Rhea 20252, 20251; KEGG R00401; MetaNetX MNXR95693

2. D-Amino acid dehydrogenase, EC 1.4.99.1
   H2O + D-Alanine + FAD -> FADH2 + Ammonium + Pyruvate  (cytoplasm)
   Genes: G_AMG46560__46__1
   MetaNetX MNXR97073

3. L-alanine transaminase, EC 2.6.1.2
   2-Oxoglutarate + L-Alanine <-> L-Glutamate + Pyruvate  (cytoplasm)
   Genes: G_AMG47500__46__1
   Rhea 19453, 19455; KEGG R00258; MetaNetX MNXR95698

4. Aspartate transaminase, EC 2.6.1.1
   2-Oxoglutarate + L-Aspartate <-> L-Glutamate + Oxaloacetate  (cytoplasm)
   Genes: G_AMG46219__46__1 or G_AMG46219__46__1
   Rhea 21824, 21827; KEGG R00355; MetaNetX MNXR96079

5. L-asparaginase, EC 3.5.1.38, 3.5.5.4, 3.5.1.1
   H2O + L-Asparagine -> Ammonium + L-Aspartate  (periplasm)
   Genes: G_AMG44264__46__1
   Rhea 21017, 21019; KEGG R00485; MetaNetX MNXR96056

6. L-aspartase, EC 4.3.1.1
   L-Aspartate -> Ammonium + Fumarate  (cytoplasm)
   Genes: G_AMG43502__46__1
   Rhea 16603, 16604; KEGG R00490; MetaNetX MNXR96099

7. L-asparaginase, EC 3.5.1.38, 3.5.5.4, 3.5.1.1
   H2O + L-Asparagine -> L-Aspartate + Ammonium  (cytoplasm)
   Genes: G_AMG44264__46__1
   Rhea 21017, 21019; KEGG R00485; MetaNetX MNXR96056

8. Asparagine synthetase, EC 6.3.1.1, 6.3.5.4
   L-Aspartate + Ammonium + ATP -> H+ + Diphosphate + AMP + L-Asparagine  (cytoplasm)
   Genes: G_AMG44929__46__1
   Rhea 11372, 11375; KEGG R00483; MetaNetX MNXR96060

9. Asparagine synthase (glutamine-hydrolysing), EC 6.3.5.4
   L-Aspartate + ATP + L-Glutamine + H2O -> H+ + Diphosphate + L-Glutamate + AMP + L-Asparagine  (cytoplasm)
   Genes: G_AMG44929__46__1
   Rhea 12231, 12229; KEGG R00578; MetaNetX MNXR96059

Genes: G_AMG43664__46__1, G_AMG46111__46__1, G_AMG47500__46__1, G_AMG46219__46__1, G_AMG43502__46__1, G_AMG44264__46__1, G_AMG44929__46__1, G_AMG46560__46__1

Subsystem: Alanine and Aspartate Metabolism